Cardiolipin Biosynthesis CL(13:0/i-20:0/25:0/25:0) (SMP0198666)

Organism: Homo sapiens
Category: Metabolite Pathway / Metabolic

Summary
Cardiolipin (CL) is an important component of the inner mitochondrial membrane where it constitutes about 20% of the total lipid composition. It is essential for the optimal function of numerous enzymes that are involved in mitochondrial energy metabolism (Wikipedia). Cardiolipin biosynthesis occurs mainly in the mitochondria, but there also exists an alternative synthesis route for CDP-diacylglycerol that takes place in the endoplasmic reticulum. This second route may supplement this pathway. All membrane-localized enzymes are coloured dark green in the image. First, dihydroxyacetone phosphate (or glycerone phosphate) from glycolysis is used by the cytosolic enzyme glycerol-3-phosphate dehydrogenase [NAD(+)] to synthesize sn-glycerol 3-phosphate. Second, the mitochondrial outer membrane enzyme glycerol-3-phosphate acyltransferase esterifies an acyl-group to the sn-1 position of sn-glycerol 3-phosphate to form 1-acyl-sn-glycerol 3-phosphate (lysophosphatidic acid or LPA). Third, the enzyme 1-acyl-sn-glycerol-3-phosphate acyltransferase converts LPA into phosphatidic acid (PA or 1,2-diacyl-sn-glycerol 3-phosphate) by esterifying an acyl-group to the sn-2 position of the glycerol backbone. PA is then transferred to the inner mitochondrial membrane to continue cardiolipin synthesis. Fourth, magnesium-dependent phosphatidate cytidylyltransferase catalyzes the conversion of PA into CDP-diacylglycerol. Fifth, CDP-diacylglycerol--glycerol-3-phosphate 3-phosphatidyltransferase synthesizes phosphatidylglycerophosphate (PGP). Sixth, phosphatidylglycerophosphatase and protein-tyrosine phosphatase dephosphorylates PGP to form phosphatidylglycerol (PG). Last, cardiolipin synthase catalyzes the synthesis of cardiolipin by transferring a phosphatidyl group from a second CDP-diacylglycerol to PG. It requires a divalent metal cation cofactor.

Reactions among these elements
1. Dihydroxyacetone phosphate + NADH => Glycerol 3-phosphate + NAD; catalyst: Glycerol-3-phosphate dehydrogenase [NAD(+)], cytoplasmic (GPD1)

Proteins
Glycerol-3-phosphate dehydrogenase [NAD(+)], cytoplasmic (GPD1, P21695); 1-Acyl-sn-glycerol-3-phosphate acyltransferase epsilon (AGPAT5, Q9NUQ2); Phosphatidate cytidylyltransferase 2 (CDS2, O95674); CDP-diacylglycerol--glycerol-3-phosphate 3-phosphatidyltransferase, mitochondrial (PGS1, Q32NB8); Phosphatidylglycerophosphatase and protein-tyrosine phosphatase 1 (PTPMT1, Q8WUK0); Cardiolipin synthase (CRLS1, Q9UJA2); Glycerol-3-phosphate acyltransferase

Genes in the diagram
GPAM

Metabolites
CDP-DG(25:0/25:0); Coenzyme A; Cytidine monophosphate; Cytidine triphosphate; Dihydroxyacetone phosphate; Glycerol 3-phosphate; Hydrogen Ion; Isoeicosanoyl-CoA; NAD; NADH; PG(16:0/16:0); Phosphate; Pyrophosphate; Tridecanoyl-CoA; Water

References
PMID 16678169, PMID 21173190, PMID 22409430, PMID 16460752, PMID 24549054, PMID 7772607, PMID 14702039, PMID 17974005